Cardiolipin Biosynthesis CL(i-14:0/a-13:0/a-25:0/a-13:0)[rac] (PW573491)

Organism: Bos taurus
Category: Metabolic
Propagated by homology from PW364346

Summary:
Cardiolipin (CL) is an important component of the inner mitochondrial membrane where it constitutes about 20% of the total lipid composition. It is essential for the optimal function of numerous enzymes that are involved in mitochondrial energy metabolism (Wikipedia). Cardiolipin biosynthesis occurs mainly in the mitochondria, but there also exists an alternative synthesis route for CDP-diacylglycerol that takes place in the endoplasmic reticulum. This second route may supplement this pathway. All membrane-localized enzymes are coloured dark green in the image. First, dihydroxyacetone phosphate (or glycerone phosphate) from glycolysis is used by the cytosolic enzyme glycerol-3-phosphate dehydrogenase [NAD(+)] to synthesize sn-glycerol 3-phosphate. Second, the mitochondrial outer membrane enzyme glycerol-3-phosphate acyltransferase esterifies an acyl-group to the sn-1 position of sn-glycerol 3-phosphate to form 1-acyl-sn-glycerol 3-phosphate (lysophosphatidic acid or LPA). Third, the enzyme 1-acyl-sn-glycerol-3-phosphate acyltransferase converts LPA into phosphatidic acid (PA or 1,2-diacyl-sn-glycerol 3-phosphate) by esterifying an acyl-group to the sn-2 position of the glycerol backbone. PA is then transferred to the inner mitochondrial membrane to continue cardiolipin synthesis. Fourth, magnesium-dependent phosphatidate cytidylyltransferase catalyzes the conversion of PA into CDP-diacylglycerol. Fifth, CDP-diacylglycerol--glycerol-3-phosphate 3-phosphatidyltransferase synthesizes phosphatidylglycerophosphate (PGP). Sixth, phosphatidylglycerophosphatase and protein-tyrosine phosphatase dephosphorylates PGP to form phosphatidylglycerol (PG). Last, cardiolipin synthase catalyzes the synthesis of cardiolipin by transferring a phosphatidyl group from a second CDP-diacylglycerol to PG. It requires a divalent metal cation cofactor.

Proteins:
Glycerol-3-phosphate dehydrogenase [NAD(+)], cytoplasmic (GPD1, Q5EA88); Glycerol-3-phosphate dehydrogenase [NAD(+)], cytoplasmic (GPD1, Q2HJE6); Phosphatidate cytidylyltransferase 2 (CDS2, A0JNC1); CDP-diacylglycerol--glycerol-3-phosphate 3-phosphatidyltransferase, mitochondrial (PGS1, Q2KJ28); Glycerol-3-phosphate acyltransferase; 1-Acyl-sn-glycerol-3-phosphate acyltransferase epsilon; Phosphatidylglycerophosphatase and protein-tyrosine phosphatase 1; Cardiolipin synthase

Genes in the diagram:
GPAM, AGPAT4, PTPMT1, CRLS1

Metabolites:
Anteisotridecanoyl-CoA; CDP-DG(a-25:0/a-13:0); CDP-DG(i-14:0/a-13:0); Coenzyme A; Cytidine monophosphate; Cytidine triphosphate; Dihydroxyacetone phosphate; Glycerol 3-phosphate; Hydrogen Ion; Isotetradecanoyl-CoA; LysoPA(i-14:0/0:0); NAD; NADH; PA(i-14:0/a-13:0); PG(16:0/16:0); PGP(i-14:0/a-13:0); Phosphate; Pyrophosphate; Water

Reactions among these elements:
1. Dihydroxyacetone phosphate + NADH => Glycerol 3-phosphate + NAD; enzyme: Glycerol-3-phosphate dehydrogenase [NAD(+)], cytoplasmic (GPD1)
2. Isotetradecanoyl-CoA + Glycerol 3-phosphate => Coenzyme A + LysoPA(i-14:0/0:0); enzyme: Glycerol-3-phosphate acyltransferase
3. LysoPA(i-14:0/0:0) + Anteisotridecanoyl-CoA => PA(i-14:0/a-13:0) + Coenzyme A; enzyme: 1-Acyl-sn-glycerol-3-phosphate acyltransferase epsilon
4. Cytidine triphosphate + PA(i-14:0/a-13:0) => Pyrophosphate + CDP-DG(i-14:0/a-13:0); enzyme: Phosphatidate cytidylyltransferase 2
5. CDP-DG(i-14:0/a-13:0) + Glycerol 3-phosphate => PGP(i-14:0/a-13:0) + Cytidine monophosphate; enzyme: CDP-diacylglycerol--glycerol-3-phosphate 3-phosphatidyltransferase, mitochondrial